Model Exported from COBRA Toolbox (LucianaMartins26/DielModels): genome-scale metabolic model of Arabidopsis thaliana
File AraGEM_day.xml in the GitHub repository LucianaMartins26/DielModels.

The model has 1601 reactions, 1737 metabolites and 1404 genes. Metabolites by compartment: unknownCompartment3 Day 1476, unknownCompartment6 Day 105, unknownCompartment8 Day 58, unknownCompartment5 Day 53, unknownCompartment2 Day 38, unknownCompartment7 Day 5, unknownCompartment1 Day 1, unknownCompartment4 Day 1.

Subsystems (reactions, genes):
- Purine metabolism: 101, 146
- Pyrimidine metabolism: 74, 26
- Fatty acid biosynthesis: 72, 22
- Biosynthesis of steroids: 54, 115
- Flavonoid biosynthesis: 47, 18
- Carbon fixation: 44, 71
- Starch and sucrose metabolism: 42, 100
- Fatty acid metabolism: 35, 28
- Glycolysis / Gluconeogenesis: 33, 60
- Pyruvate metabolism: 33, 57
- Valine, leucine and isoleucine degradation: 32, 31
- Glycine, serine and threonine metabolism: 30, 40
- Glutamate metabolism: 29, 31
- Pentose phosphate pathway: 29, 41
- Glycerophospholipid metabolism: 28, 23
- Polyunsaturated fatty acid biosynthesis: 28, 18
- Arginine and proline metabolism: 27, 29
- Porphyrin and chlorophyll metabolism: 25, 24
- Nitrogen metabolism: 23, 34
- Galactose metabolism: 23, 25
- Urea cycle and metabolism of amino groups: 22, 18
- Citrate cycle (TCA cycle): 22, 33
- Methionine metabolism: 21, 27
- N-Glycan biosynthesis: 21, 43
- Aminoacyl-tRNA biosynthesis: 21, 31
- Alanine and aspartate metabolism: 20, 34
- Tryptophan metabolism: 20, 43
- Fructose and mannose metabolism: 20, 54
- Diterpenoid biosynthesis: 20, 11
- Glyoxylate and dicarboxylate metabolism: 19, 25
- Metabolism of xenobiotics by cytochrome P450: 19, 17
- pathway not found: 19, 44
- alpha-Linolenic acid metabolism: 19, 20
- Valine, leucine and isoleucine biosynthesis: 18, 29
- Butanoate metabolism: 18, 33
- Phenylalanine, tyrosine and tryptophan biosynthesis: 18, 33
- Tyrosine metabolism: 18, 24
- Folate biosynthesis: 18, 27
- Stilbene, coumarine and lignin biosynthesis: 18, 157
- Carotenoid biosynthesis - General: 17, 6
- Glutathione metabolism: 16, 33
- One carbon pool by folate: 16, 17
- Brassinosteroid biosynthesis: 16, 6
- Propanoate metabolism: 15, 22
- Histidine metabolism: 15, 24
- Ubiquinone biosynthesis: 15, 73
- Ascorbate and aldarate metabolism: 14, 20
- Lysine degradation: 14, 18
- Lysine biosynthesis: 14, 12
- Glycerolipid metabolism: 14, 36
- Selenoamino acid metabolism: 14, 29
- Phosphatidylinositol signaling system: 13, 24
- Pantothenate and CoA biosynthesis: 12, 7
- Aminosugars metabolism: 12, 14
- Nucleotide sugars metabolism: 12, 20
- Cysteine metabolism: 12, 20
- Inositol phosphate metabolism: 12, 25
- Nicotinate and nicotinamide metabolism: 11, 67
- beta-Alanine metabolism: 11, 15
- Benzoate degradation via CoA ligation: 11, 18
- Reductive carboxylate cycle (CO2 fixation): 11, 26
- Cyanoamino acid metabolism: 11, 21
- Limonene and pinene degradation: 11, 86
- Pentose and glucuronate interconversions: 10, 32
- Riboflavin metabolism: 9, 8
- Terpenoid biosynthesis: 9, 17
- Sphingolipid metabolism: 9, 78
- Phenylpropanoid biosynthesis: 9, 73
- Cofactors and Vitamins Pool: 8, 0
- Sulfur metabolism: 8, 7
- Thiamine metabolism: 8, 5
- Phenylalanine metabolism: 7, 81
- Biotin metabolism: 7, 6
- Bile acid biosynthesis: 7, 12
- Glycosphingolipid biosynthesis - neo-lactoseries: 7, 22
- 1- and 2-Methylnaphthalene degradation: 7, 10
- Coumarine and phenylpropanoid biosynthesis (Lignin subunit: 7, 12
- Beta oxidation: 7, 2
- Zeatin biosynthesis: 7, 14
- Synthesis and degradation of ketone bodies: 6, 6
- Methane metabolism: 6, 80
- Alkaloid biosynthesis II: 6, 21
- Streptomycin biosynthesis: 6, 10
- Lipopolysaccharide biosynthesis: 6, 3
- Peptidoglycan biosynthesis: 6, 5
- Phosphate transporter/Dicarboxylate translocator: 5, 2
- Vitamin B6 metabolism: 5, 5
- Fluorene degradation: 5, 74
- Benzoate degradation via hydroxylation: 5, 2
- Androgen and estrogen metabolism: 5, 12
- Arachidonic acid metabolism: 5, 9
- Ether lipid metabolism New!: 5, 10
- Naphthalene and anthracene degradation: 5, 64
- Caffeine metabolism: 5, 2
- Oxigen transport: 4, 0
- Styrene degradation: 4, 4
- gamma-Hexachlorocyclohexane degradation: 4, 74
- Aminophosphonate metabolism: 4, 12
- 1,1,1-Trichloro-2,2-bis(4-chlorophenyl)ethane (DDT) degradation: 4, 6
- Lipoic acid metabolism: 4, 4
- Glycosaminoglycan degradation: 4, 5
- NH3 transport: 3, 2
- Citrate transporter: 3, 1
- Oxaloacetate transporter: 3, 0
- ATP transporter: 3, 1
- Proton transporter: 3, 0
- Inositol metabolism: 3, 2
- Alkaloid biosynthesis I: 3, 0
- Taurine and hypotaurine metabolism: 3, 1
- Monoterpenoid biosynthesis: 3, 2
- C21-Steroid hormone metabolism: 3, 1
- Glycosylphosphatidylinositol(GPI)-anchor biosynthesis: 3, 22
- Glycosphingolipid biosynthesis - globoseries: 3, 4
- &quot: 3, 2
- Valine, leucine and isoleucine biosynthesis (&quot: 3, 2
- coniferyl alcohol)): 3, 3
- Retinol metabolism: 3, 8
- Geraniol degradation: 3, 5
- Fluorobenzoate degradation: 3, 3
- H2O transport: 2, 1
- Maltose transporter: 2, 1
- Pyruvate transporter: 2, 0
- Malate transporter/Dicarboxylate translocator: 2, 2
- Glutamate transporter: 2, 1
- Serine transporter: 2, 0
- ADP transporter: 2, 0
- AMP transporter: 2, 0
- CoA: 2, 0
- H2O transporter: 2, 0
- Glutamine transporter: 2, 0
- Succinate transporter: 2, 0
- L-Ornithine transporter: 2, 0
- L-Citrulline transporter: 2, 0
- Malate transporter: 2, 2
- Sulfate transporter: 2, 0
- Glycolate transporter: 2, 0
- alpha-ketoglutarate translocator: 2, 1
- Glycerate transport: 2, 0
- (Transmembrane) Ascorbate and aldarate metabolism: 2, 2
- Phenylalanine, tyrosine and tryptophan biosynthesis (phenylalanine): 2, 0
- Indole and ipecac alkaloid biosynthesis: 2, 6
- Ethylbenzene degradation: 2, 6
- Nitrobenzene degradation: 2, 12
- Glycosphingolipid biosynthesis - ganglioseries: 2, 4
- Glycosphingolipid biosynthesis - lactoseries: 2, 1
- Caprolactam degradation: 2, 7
- Glycolysis: 2, 6
- Gluconeogenesis: 2, 0
- leucine&quot: 2, 2
- Non enzymatic reaction: 2, 1
- Sinapyl alcohol)): 2, 2
- Glucose isomeres: 2, 0
- Oxidative phosphorilation (overall in mitochondria): 2, 0
- Ferredoxin transhydrogenase: 2, 5
- Anthocyanin biosynthesis: 2, 1
- Glucose drain: 1, 0
- Sucrose drain: 1, 0
- Cellulose drain: 1, 0
- Starch drain: 1, 0
- Xylose drain (Hemicellulose): 1, 0
- Glutamate drain: 1, 0
- Alanine drain: 1, 0
- Aspartate drain: 1, 0
- Glycine drain: 1, 0
- Serine drain: 1, 0
- Threonine drain: 1, 0
- Mehionine drain: 1, 0
- Cysteine drain: 1, 0
- Valine drain: 1, 0
- Leucine drain: 1, 0
- Isoleucine drain: 1, 0
- Glutamine drain: 1, 0
- Arginine drain: 1, 0
- Proline drain: 1, 0
- Lysine drain: 1, 0
- Histidine drain: 1, 0
- Phenylalanine drain: 1, 0
- Tyrosine drain: 1, 0
- Tryptophan drain: 1, 0
- Asparagine drain: 1, 0
- 4-Coumaryl alcohol drain: 1, 0
- Coniferyl alcohol drain: 1, 0
- Sinapyl alcohol drain: 1, 0
- Fructose drain: 1, 0
- FA biomass drain: 1, 0
- dATP drain: 1, 0
- dGTP drain: 1, 0
- dCTP drain: 1, 0
- dTTP drain: 1, 0
- ATP drain: 1, 0
- GTP drain: 1, 0
- CTP drain: 1, 0
- UTP drain: 1, 0
- Biomass synthesis (Leaf): 1, 0
- CO2 transport: 1, 0
- Nitrate assimilation (NO3): 1, 1
- Glutamate transport: 1, 0
- Glutamine transport: 1, 0
- Aspartate transport: 1, 0
- Alanine transport: 1, 0
- Serine transport: 1, 0
- H2S transport: 1, 0
- Sulfate transporter (SO4)-2: 1, 2
- Glucose transport: 1, 1
- Fructose transport: 1, 0
- photons: 1, 0
- Sucrose exported: 1, 1
- Phosphate transport: 1, 0
- Aspartate transporter: 1, 0
- alpha-ketoglutarate transporters: 1, 1
- Glycine transporter: 1, 0
- CO2 transporter: 1, 0
- Acetate transporter: 1, 0
- ThPP transporter: 1, 0
- Glucose translocator: 1, 0
- CO2 fixation: 1, 0
- phosphoenolpyruvate transporter: 1, 1
- 2-phosphoglycerate transporter: 1, 1
- alpha-D-Glucose 6-phosphate transporter: 1, 4
- Triose phosphate translocator (G3P): 1, 1
- Triose phosphate trasnlocator (glyceroneP): 1, 1
- Triose phosphate translocator (3-phosphoglycerate): 1, 1
- Nitrite transporter: 1, 0
- Fatty accid in plastid: 1, 0
- Nitrate transporter: 1, 1
- Sucrose transporter: 1, 1
- Glycine transport: 1, 0
- Glutamate translocator: 1, 0
- Fatty acid transporter(for beta oxidation): 1, 1
- Isocitrate transporter: 1, 0
- Phenylalanine, tyrosine and tryptophan biosynthesis Phenylalanine, tyrosine and tryptophan biosynthesis: 1, 7
- Novobiocin biosynthesis: 1, 0
- Reactions with no subsystem: 1, 1
- Phenylalanine, tyrosine and tryptophan biosynthesis Phenylalanine, tyrosine and tryptophan biosynthesis (phenylalanine): 1, 3
- Pyrophosphate hydrolysis: 1, 6
- leucine): 1, 0
- Nitrogen metabolism (precursor for arginine): 1, 0
- Phenylalanine, tyrosine and tryptophan biosynthesis (triptophan): 1, 0
- Phenylalanine, tyrosine and tryptophan biosynthesis (tyrosine): 1, 3
- One carbon pool by folate (histidine): 1, 1
- Purine metabolism (histidine): 1, 1
- 4comaryl alcohol)): 1, 2
- Sinapyl alcohol)) Phenylpropanoid biosynthesis: 1, 9
- ATP and NADPH generate from light (overall reaction in chloroplast): 1, 0
- TCA cycle: 1, 4
- Catalase/peroxidase: 1, 3
- Glycine, serine and threonine metabolism, photorespiration: 1, 0
- Glyoxylate and dicarboxylate metabolism, photorespiration: 1, 0
- Ascorbate and alderate metabolism: 1, 0
- Ether lipid metabolism: 1, 0
- 1,4-Dichlorobenzene degradation: 1, 1